Pathway: Metabolic pathways - Drosophila serrata (part 1 of 9)
KEGG pathway dsr01100
Organism: Drosophila serrata (Eukaryotes > Animals > Insects > Diptera)
Genes are placed on KEGG's reference pathway by orthology. The organism may not use every step.
Class: Pathway map

## Fatty acid biosynthesis, elongation (module M00083, complete in this genome)
(1) Acetyl-[acyl-carrier protein] + Malonyl-[acyl-carrier protein] <=> Acetoacetyl-[acp]. Acetyl-[acyl-carrier protein] + Malonyl-[acyl-carrier protein] <=> Acetoacetyl-[acp] + CO2 + Acyl-carrier protein (R04355, EC 2.3.1.179, 2.3.1.85). Catalysed by fatty acid synthase, animal type: 110180482, FASN1 (110187237), FASN2 (110187238); 3-oxoacyl-[acyl-carrier-protein] synthase II: 110187970.
(2) Acetoacetyl-[acp] <=> (3R)-3-Hydroxybutanoyl-[acyl-carrier protein]. (3R)-3-Hydroxybutanoyl-[acyl-carrier protein] + NADP+ <=> Acetoacetyl-[acp] + NADPH + H+ (R04533, EC 2.3.1.85). Catalysed by fatty acid synthase, animal type: 110180482, FASN1, FASN2.
(3) (3R)-3-Hydroxybutanoyl-[acyl-carrier protein] <=> But-2-enoyl-[acyl-carrier protein]. (3R)-3-Hydroxybutanoyl-[acyl-carrier protein] <=> But-2-enoyl-[acyl-carrier protein] + H2O (R04428, EC 2.3.1.85). Catalysed by fatty acid synthase, animal type: 110180482, FASN1, FASN2.
(4) But-2-enoyl-[acyl-carrier protein] <=> Butyryl-[acp]. Butyryl-[acp] + NADP+ <=> But-2-enoyl-[acyl-carrier protein] + NADPH + H+ (R04430, EC 2.3.1.85, 1.3.1.-). Catalysed by fatty acid synthase, animal type: 110180482, FASN1, FASN2; mitochondrial enoyl-[acyl-carrier protein] reductase / trans-2-enoyl-CoA reductase: 110189789.
(5) Butyryl-[acp] + Malonyl-[acyl-carrier protein] <=> 3-Oxohexanoyl-[acp]. Butyryl-[acp] + Malonyl-[acyl-carrier protein] <=> 3-Oxohexanoyl-[acp] + CO2 + Acyl-carrier protein (R04952, EC 2.3.1.179, 2.3.1.85). Catalysed by fatty acid synthase, animal type: 110180482, FASN1, FASN2; 3-oxoacyl-[acyl-carrier-protein] synthase II: 110187970.
(6) 3-Oxohexanoyl-[acp] <=> (3R)-3-Hydroxyhexanoyl-[acyl-carrier protein]. (3R)-3-Hydroxyhexanoyl-[acyl-carrier protein] + NADP+ <=> 3-Oxohexanoyl-[acp] + NADPH + H+ (R04953, EC 2.3.1.85). Catalysed by fatty acid synthase, animal type: 110180482, FASN1, FASN2.
(7) (3R)-3-Hydroxyhexanoyl-[acyl-carrier protein] <=> trans-Hex-2-enoyl-[acp]. (3R)-3-Hydroxyhexanoyl-[acyl-carrier protein] <=> trans-Hex-2-enoyl-[acp] + H2O (R04954, EC 2.3.1.85). Catalysed by fatty acid synthase, animal type: 110180482, FASN1, FASN2.
(8) trans-Hex-2-enoyl-[acp] <=> Hexanoyl-[acp]. Hexanoyl-[acp] + NADP+ <=> trans-Hex-2-enoyl-[acp] + NADPH + H+ (R04956, EC 2.3.1.85, 1.3.1.-). Catalysed by fatty acid synthase, animal type: 110180482, FASN1, FASN2; mitochondrial enoyl-[acyl-carrier protein] reductase / trans-2-enoyl-CoA reductase: 110189789.
(9) Hexanoyl-[acp] + Malonyl-[acyl-carrier protein] <=> 3-Oxooctanoyl-[acp]. Hexanoyl-[acp] + Malonyl-[acyl-carrier protein] <=> 3-Oxooctanoyl-[acp] + CO2 + Acyl-carrier protein (R04957, EC 2.3.1.179, 2.3.1.85). Catalysed by fatty acid synthase, animal type: 110180482, FASN1, FASN2; 3-oxoacyl-[acyl-carrier-protein] synthase II: 110187970.
(10) 3-Oxooctanoyl-[acp] <=> (3R)-3-Hydroxyoctanoyl-[acyl-carrier protein]. (3R)-3-Hydroxyoctanoyl-[acyl-carrier protein] + NADP+ <=> 3-Oxooctanoyl-[acp] + NADPH + H+ (R04536, EC 2.3.1.85). Catalysed by fatty acid synthase, animal type: 110180482, FASN1, FASN2.
(11) (3R)-3-Hydroxyoctanoyl-[acyl-carrier protein] <=> trans-Oct-2-enoyl-[acp]. (3R)-3-Hydroxyoctanoyl-[acyl-carrier protein] <=> trans-Oct-2-enoyl-[acp] + H2O (R04537, EC 2.3.1.85). Catalysed by fatty acid synthase, animal type: 110180482, FASN1, FASN2.
(12) trans-Oct-2-enoyl-[acp] <=> Octanoyl-[acp]. Octanoyl-[acp] + NADP+ <=> trans-Oct-2-enoyl-[acp] + NADPH + H+ (R04959, EC 2.3.1.85, 1.3.1.-). Catalysed by fatty acid synthase, animal type: 110180482, FASN1, FASN2; mitochondrial enoyl-[acyl-carrier protein] reductase / trans-2-enoyl-CoA reductase: 110189789.
(13) Octanoyl-[acp] + Malonyl-[acyl-carrier protein] <=> 3-Oxodecanoyl-[acp]. Octanoyl-[acp] + Malonyl-[acyl-carrier protein] <=> 3-Oxodecanoyl-[acp] + CO2 + Acyl-carrier protein (R04960, EC 2.3.1.179, 2.3.1.85). Catalysed by fatty acid synthase, animal type: 110180482, FASN1, FASN2; 3-oxoacyl-[acyl-carrier-protein] synthase II: 110187970.
(14) 3-Oxodecanoyl-[acp] <=> (3R)-3-Hydroxydecanoyl-[acyl-carrier protein]. (3R)-3-Hydroxydecanoyl-[acyl-carrier protein] + NADP+ <=> 3-Oxodecanoyl-[acp] + NADPH (R04534, EC 2.3.1.85). Catalysed by fatty acid synthase, animal type: 110180482, FASN1, FASN2.
(15) (3R)-3-Hydroxydecanoyl-[acyl-carrier protein] <=> trans-Dec-2-enoyl-[acp]. (3R)-3-Hydroxydecanoyl-[acyl-carrier protein] <=> trans-Dec-2-enoyl-[acp] + H2O (R04535, EC 2.3.1.85). Catalysed by fatty acid synthase, animal type: 110180482, FASN1, FASN2.
(16) trans-Dec-2-enoyl-[acp] <=> Decanoyl-[acp]. Decanoyl-[acp] + NADP+ <=> trans-Dec-2-enoyl-[acp] + NADPH + H+ (R04962, EC 2.3.1.85, 1.3.1.-). Catalysed by fatty acid synthase, animal type: 110180482, FASN1, FASN2; mitochondrial enoyl-[acyl-carrier protein] reductase / trans-2-enoyl-CoA reductase: 110189789.
(17) Decanoyl-[acp] + Malonyl-[acyl-carrier protein] <=> 3-Oxododecanoyl-[acp]. Decanoyl-[acp] + Malonyl-[acyl-carrier protein] <=> 3-Oxododecanoyl-[acp] + CO2 + Acyl-carrier protein (R04963, EC 2.3.1.179, 2.3.1.85). Catalysed by fatty acid synthase, animal type: 110180482, FASN1, FASN2; 3-oxoacyl-[acyl-carrier-protein] synthase II: 110187970.
(18) 3-Oxododecanoyl-[acp] <=> (3R)-3-Hydroxydodecanoyl-[acyl-carrier protein]. (3R)-3-Hydroxydodecanoyl-[acyl-carrier protein] + NADP+ <=> 3-Oxododecanoyl-[acp] + NADPH + H+ (R04964, EC 2.3.1.85). Catalysed by fatty acid synthase, animal type: 110180482, FASN1, FASN2.
(19) (3R)-3-Hydroxydodecanoyl-[acyl-carrier protein] <=> trans-Dodec-2-enoyl-[acp]. (3R)-3-Hydroxydodecanoyl-[acyl-carrier protein] <=> trans-Dodec-2-enoyl-[acp] + H2O (R04965, EC 2.3.1.85). Catalysed by fatty acid synthase, animal type: 110180482, FASN1, FASN2.
(20) trans-Dodec-2-enoyl-[acp] <=> Dodecanoyl-[acyl-carrier protein]. Dodecanoyl-[acyl-carrier protein] + NADP+ <=> trans-Dodec-2-enoyl-[acp] + NADPH + H+ (R04725, EC 2.3.1.85, 1.3.1.-). Catalysed by fatty acid synthase, animal type: 110180482, FASN1, FASN2; mitochondrial enoyl-[acyl-carrier protein] reductase / trans-2-enoyl-CoA reductase: 110189789.
(21) Dodecanoyl-[acyl-carrier protein] + Malonyl-[acyl-carrier protein] <=> 3-Oxotetradecanoyl-[acp]. Dodecanoyl-[acyl-carrier protein] + Malonyl-[acyl-carrier protein] <=> 3-Oxotetradecanoyl-[acp] + CO2 + Acyl-carrier protein (R04726, EC 2.3.1.179, 2.3.1.85). Catalysed by fatty acid synthase, animal type: 110180482, FASN1, FASN2; 3-oxoacyl-[acyl-carrier-protein] synthase II: 110187970.
(22) 3-Oxotetradecanoyl-[acp] <=> (3R)-3-Hydroxytetradecanoyl-[acyl-carrier protein]. (3R)-3-Hydroxytetradecanoyl-[acyl-carrier protein] + NADP+ <=> 3-Oxotetradecanoyl-[acp] + NADPH + H+ (R04566, EC 2.3.1.85). Catalysed by fatty acid synthase, animal type: 110180482, FASN1, FASN2.
(23) (3R)-3-Hydroxytetradecanoyl-[acyl-carrier protein] <=> trans-Tetradec-2-enoyl-[acp]. (3R)-3-Hydroxytetradecanoyl-[acyl-carrier protein] <=> trans-Tetradec-2-enoyl-[acp] + H2O (R04568, EC 2.3.1.85). Catalysed by fatty acid synthase, animal type: 110180482, FASN1, FASN2.
(24) trans-Tetradec-2-enoyl-[acp] <=> Tetradecanoyl-[acp]. Tetradecanoyl-[acp] + NADP+ <=> trans-Tetradec-2-enoyl-[acp] + NADPH + H+ (R04967, EC 2.3.1.85, 1.3.1.-). Catalysed by fatty acid synthase, animal type: 110180482, FASN1, FASN2; mitochondrial enoyl-[acyl-carrier protein] reductase / trans-2-enoyl-CoA reductase: 110189789.
(25) Tetradecanoyl-[acp] + Malonyl-[acyl-carrier protein] <=> 3-Oxohexadecanoyl-[acp]. Tetradecanoyl-[acp] + Malonyl-[acyl-carrier protein] <=> 3-Oxohexadecanoyl-[acp] + CO2 + Acyl-carrier protein (R04968, EC 2.3.1.179, 2.3.1.85). Catalysed by fatty acid synthase, animal type: 110180482, FASN1, FASN2; 3-oxoacyl-[acyl-carrier-protein] synthase II: 110187970.
(26) 3-Oxohexadecanoyl-[acp] <=> (3R)-3-Hydroxypalmitoyl-[acyl-carrier protein]. (3R)-3-Hydroxypalmitoyl-[acyl-carrier protein] + NADP+ <=> 3-Oxohexadecanoyl-[acp] + NADPH + H+ (R04543, EC 2.3.1.85). Catalysed by fatty acid synthase, animal type: 110180482, FASN1, FASN2.
(27) (3R)-3-Hydroxypalmitoyl-[acyl-carrier protein] <=> trans-Hexadec-2-enoyl-[acp]. (3R)-3-Hydroxypalmitoyl-[acyl-carrier protein] <=> trans-Hexadec-2-enoyl-[acp] + H2O (R04544, EC 2.3.1.85). Catalysed by fatty acid synthase, animal type: 110180482, FASN1, FASN2.
(28) trans-Hexadec-2-enoyl-[acp] <=> Hexadecanoyl-[acp]. Hexadecanoyl-[acp] + NADP+ <=> trans-Hexadec-2-enoyl-[acp] + NADPH + H+ (R04970, EC 2.3.1.85, 1.3.1.-). Catalysed by fatty acid synthase, animal type: 110180482, FASN1, FASN2; mitochondrial enoyl-[acyl-carrier protein] reductase / trans-2-enoyl-CoA reductase: 110189789.

## beta-Oxidation (module M00087, complete in this genome)
(1) Palmitoyl-CoA <=> trans-Hexadec-2-enoyl-CoA. Palmitoyl-CoA + FAD <=> trans-Hexadec-2-enoyl-CoA + FADH2 (R01279, EC 1.3.3.6, 1.3.8.7, 1.3.8.9). Catalysed by acyl-CoA oxidase: Acox57D-p (110176790), 110176791, 110176793, 110181391, 110182542, Acox3 (110185623), 110189455, Acox57D-d (110189558), ACOX1 (110190907); acyl-CoA dehydrogenase: Mcad (110189116); very long chain acyl-CoA dehydrogenase: Acadvl (110177854).
(2) trans-Hexadec-2-enoyl-CoA <=> (S)-3-Hydroxyhexadecanoyl-CoA. (S)-3-Hydroxyhexadecanoyl-CoA <=> trans-Hexadec-2-enoyl-CoA + H2O (R04738, EC 4.2.1.17). Catalysed by enoyl-CoA hydratase: Echs1 (110189403); enoyl-CoA hydratase / long-chain 3-hydroxyacyl-CoA dehydrogenase: Mtpalpha (110176800).
(3) (S)-3-Hydroxyhexadecanoyl-CoA <=> 3-Oxopalmitoyl-CoA. (S)-3-Hydroxyhexadecanoyl-CoA + NAD+ <=> 3-Oxopalmitoyl-CoA + NADH + H+ (R04737, EC 1.1.1.211). Catalysed by enoyl-CoA hydratase / long-chain 3-hydroxyacyl-CoA dehydrogenase: Mtpalpha.
(4) 3-Oxopalmitoyl-CoA <=> Tetradecanoyl-CoA + Acetyl-CoA. Tetradecanoyl-CoA + Acetyl-CoA <=> CoA + 3-Oxopalmitoyl-CoA (R03991, EC 2.3.1.16). Catalysed by acetyl-CoA acyltransferase 2: yip2 (110183194); acetyl-CoA acyltransferase: Mtpbeta (110191488).
(5) Tetradecanoyl-CoA <=> trans-Tetradec-2-enoyl-CoA. Tetradecanoyl-CoA + FAD <=> trans-Tetradec-2-enoyl-CoA + FADH2 (R03990, EC 1.3.3.6, 1.3.8.7, 1.3.8.9). Catalysed by acyl-CoA oxidase: Acox57D-p, 110176791, 110176793, 110181391, 110182542, Acox3, 110189455, Acox57D-d, ACOX1; acyl-CoA dehydrogenase: Mcad; very long chain acyl-CoA dehydrogenase: Acadvl.
(6) trans-Tetradec-2-enoyl-CoA <=> (S)-3-Hydroxytetradecanoyl-CoA. (S)-3-Hydroxytetradecanoyl-CoA <=> trans-Tetradec-2-enoyl-CoA + H2O (R04740, EC 4.2.1.17). Catalysed by enoyl-CoA hydratase: Echs1; enoyl-CoA hydratase / long-chain 3-hydroxyacyl-CoA dehydrogenase: Mtpalpha.
(7) (S)-3-Hydroxytetradecanoyl-CoA <=> 3-Oxotetradecanoyl-CoA. (S)-3-Hydroxytetradecanoyl-CoA + NAD+ <=> 3-Oxotetradecanoyl-CoA + NADH (R04739, EC 1.1.1.211). Catalysed by enoyl-CoA hydratase / long-chain 3-hydroxyacyl-CoA dehydrogenase: Mtpalpha.
(8) 3-Oxotetradecanoyl-CoA <=> Lauroyl-CoA + Acetyl-CoA. Lauroyl-CoA + Acetyl-CoA <=> CoA + 3-Oxotetradecanoyl-CoA (R03858, EC 2.3.1.16). Catalysed by acetyl-CoA acyltransferase 2: yip2; acetyl-CoA acyltransferase: Mtpbeta.
(9) Lauroyl-CoA <=> 2-trans-Dodecenoyl-CoA. Lauroyl-CoA + FAD <=> 2-trans-Dodecenoyl-CoA + FADH2 (R03857, EC 1.3.3.6, 1.3.8.7). Catalysed by acyl-CoA oxidase: Acox57D-p, 110176791, 110176793, 110181391, 110182542, Acox3, 110189455, Acox57D-d, ACOX1; acyl-CoA dehydrogenase: Mcad.
(10) 2-trans-Dodecenoyl-CoA <=> (S)-3-Hydroxydodecanoyl-CoA. (S)-3-Hydroxydodecanoyl-CoA <=> 2-trans-Dodecenoyl-CoA + H2O (R04170, EC 4.2.1.17). Catalysed by enoyl-CoA hydratase: Echs1; enoyl-CoA hydratase / long-chain 3-hydroxyacyl-CoA dehydrogenase: Mtpalpha.
(11) (S)-3-Hydroxydodecanoyl-CoA <=> 3-Oxododecanoyl-CoA. (S)-3-Hydroxydodecanoyl-CoA + NAD+ <=> 3-Oxododecanoyl-CoA + NADH + H+ (R04741, EC 1.1.1.211). Catalysed by enoyl-CoA hydratase / long-chain 3-hydroxyacyl-CoA dehydrogenase: Mtpalpha.
(12) 3-Oxododecanoyl-CoA <=> Decanoyl-CoA + Acetyl-CoA. Decanoyl-CoA + Acetyl-CoA <=> CoA + 3-Oxododecanoyl-CoA (R04742, EC 2.3.1.16). Catalysed by acetyl-CoA acyltransferase 2: yip2; acetyl-CoA acyltransferase: Mtpbeta.
(13) Decanoyl-CoA <=> trans-Dec-2-enoyl-CoA. Decanoyl-CoA + FAD <=> trans-Dec-2-enoyl-CoA + FADH2 (R04754, EC 1.3.3.6, 1.3.8.7). Catalysed by acyl-CoA oxidase: Acox57D-p, 110176791, 110176793, 110181391, 110182542, Acox3, 110189455, Acox57D-d, ACOX1; acyl-CoA dehydrogenase: Mcad.
(14) trans-Dec-2-enoyl-CoA <=> (S)-Hydroxydecanoyl-CoA. (S)-Hydroxydecanoyl-CoA <=> trans-Dec-2-enoyl-CoA + H2O (R04744, EC 4.2.1.17). Catalysed by enoyl-CoA hydratase: Echs1; enoyl-CoA hydratase / long-chain 3-hydroxyacyl-CoA dehydrogenase: Mtpalpha.
(15) (S)-Hydroxydecanoyl-CoA <=> 3-Oxodecanoyl-CoA. (S)-Hydroxydecanoyl-CoA + NAD+ <=> 3-Oxodecanoyl-CoA + NADH + H+ (R04743, EC 1.1.1.211). Catalysed by enoyl-CoA hydratase / long-chain 3-hydroxyacyl-CoA dehydrogenase: Mtpalpha.
(16) 3-Oxodecanoyl-CoA <=> Octanoyl-CoA + Acetyl-CoA. Octanoyl-CoA + Acetyl-CoA <=> CoA + 3-Oxodecanoyl-CoA (R03778, EC 2.3.1.16). Catalysed by acetyl-CoA acyltransferase 2: yip2; acetyl-CoA acyltransferase: Mtpbeta.
(17) Octanoyl-CoA <=> trans-Oct-2-enoyl-CoA. Octanoyl-CoA + FAD <=> trans-Oct-2-enoyl-CoA + FADH2 (R03777, EC 1.3.3.6, 1.3.8.7). Catalysed by acyl-CoA oxidase: Acox57D-p, 110176791, 110176793, 110181391, 110182542, Acox3, 110189455, Acox57D-d, ACOX1; acyl-CoA dehydrogenase: Mcad.
(18) trans-Oct-2-enoyl-CoA <=> (S)-3-Hydroxyoctanoyl-CoA. (S)-3-Hydroxyoctanoyl-CoA <=> trans-Oct-2-enoyl-CoA + H2O (R04746, EC 4.2.1.17). Catalysed by enoyl-CoA hydratase: Echs1; enoyl-CoA hydratase / long-chain 3-hydroxyacyl-CoA dehydrogenase: Mtpalpha.
(19) (S)-3-Hydroxyoctanoyl-CoA <=> 3-Oxooctanoyl-CoA. (S)-3-Hydroxyoctanoyl-CoA + NAD+ <=> 3-Oxooctanoyl-CoA + NADH + H+ (R04745, EC 1.1.1.211). Catalysed by enoyl-CoA hydratase / long-chain 3-hydroxyacyl-CoA dehydrogenase: Mtpalpha.
(20) 3-Oxooctanoyl-CoA <=> Hexanoyl-CoA + Acetyl-CoA. Hexanoyl-CoA + Acetyl-CoA <=> CoA + 3-Oxooctanoyl-CoA (R04747, EC 2.3.1.16). Catalysed by acetyl-CoA acyltransferase 2: yip2; acetyl-CoA acyltransferase: Mtpbeta.
(21) Hexanoyl-CoA <=> trans-Hex-2-enoyl-CoA. Hexanoyl-CoA + FAD <=> trans-Hex-2-enoyl-CoA + FADH2 (R04751, EC 1.3.3.6, 1.3.8.1, 1.3.8.5, 1.3.8.7). Catalysed by acyl-CoA oxidase: Acox57D-p, 110176791, 110176793, 110181391, 110182542, Acox3, 110189455, Acox57D-d, ACOX1; butyryl-CoA dehydrogenase: 110176614, Arc42 (110188404); acyl-CoA dehydrogenase: Mcad; short-chain 2-methylacyl-CoA dehydrogenase: 110185241.
(22) trans-Hex-2-enoyl-CoA <=> (S)-Hydroxyhexanoyl-CoA. (S)-Hydroxyhexanoyl-CoA <=> trans-Hex-2-enoyl-CoA + H2O (R04749, EC 4.2.1.17). Catalysed by enoyl-CoA hydratase: Echs1; enoyl-CoA hydratase / long-chain 3-hydroxyacyl-CoA dehydrogenase: Mtpalpha.
(23) (S)-Hydroxyhexanoyl-CoA <=> 3-Oxohexanoyl-CoA. (S)-Hydroxyhexanoyl-CoA + NAD+ <=> 3-Oxohexanoyl-CoA + NADH + H+ (R04748, EC 1.1.1.211). Catalysed by enoyl-CoA hydratase / long-chain 3-hydroxyacyl-CoA dehydrogenase: Mtpalpha.
(24) 3-Oxohexanoyl-CoA <=> Butanoyl-CoA + Acetyl-CoA. Acetyl-CoA + Butanoyl-CoA <=> CoA + 3-Oxohexanoyl-CoA (R01177, EC 2.3.1.16, 2.3.1.9). Catalysed by acetyl-CoA C-acetyltransferase: Acat1 (110184531), Acat2 (110186976); acetyl-CoA acyltransferase 2: yip2; acetyl-CoA acyltransferase: Mtpbeta.
(25) Butanoyl-CoA <=> Crotonoyl-CoA. Butanoyl-CoA + FAD <=> FADH2 + Crotonoyl-CoA (R01175, EC 1.3.3.6, 1.3.8.1, 1.3.8.7). Catalysed by acyl-CoA oxidase: Acox57D-p, 110176791, 110176793, 110181391, 110182542, Acox3, 110189455, Acox57D-d, ACOX1; butyryl-CoA dehydrogenase: 110176614, Arc42; acyl-CoA dehydrogenase: Mcad; short-chain 2-methylacyl-CoA dehydrogenase: 110185241.
(26) Crotonoyl-CoA <=> (S)-3-Hydroxybutanoyl-CoA. (S)-3-Hydroxybutanoyl-CoA <=> Crotonoyl-CoA + H2O (R03026, EC 4.2.1.17). Catalysed by enoyl-CoA hydratase: Echs1; enoyl-CoA hydratase / long-chain 3-hydroxyacyl-CoA dehydrogenase: Mtpalpha.
(27) (S)-3-Hydroxybutanoyl-CoA <=> Acetoacetyl-CoA. Reaction R01975. No gene is listed for this step.
(28) Acetoacetyl-CoA <=> Acetyl-CoA. 2 Acetyl-CoA <=> CoA + Acetoacetyl-CoA (R00238, EC 2.3.1.16, 2.3.1.9). Catalysed by acetyl-CoA C-acetyltransferase: Acat1, Acat2; acetyl-CoA acyltransferase 2: yip2; acetyl-CoA acyltransferase: Mtpbeta.

## Fatty acid elongation in mitochondria (module M00085, complete in this genome)
(1) Acyl-CoA + Acetyl-CoA => 3-Oxoacyl-CoA. Acyl-CoA + Acetyl-CoA <=> CoA + 3-Oxoacyl-CoA (R00391, EC 2.3.1.16). Catalysed by acetyl-CoA acyltransferase 2: yip2; acetyl-CoA acyltransferase: Mtpbeta.
(2) 3-Oxoacyl-CoA => (3S)-3-Hydroxyacyl-CoA. (3S)-3-Hydroxyacyl-CoA + NAD+ <=> 3-Oxoacyl-CoA + NADH + H+ (R01778, EC 1.1.1.211). Catalysed by enoyl-CoA hydratase / long-chain 3-hydroxyacyl-CoA dehydrogenase: Mtpalpha.
(3) (3S)-3-Hydroxyacyl-CoA => trans-2,3-Dehydroacyl-CoA. (3S)-3-Hydroxyacyl-CoA <=> trans-2,3-Dehydroacyl-CoA + H2O (R02685, EC 4.2.1.17). Catalysed by enoyl-CoA hydratase: Echs1; enoyl-CoA hydratase / long-chain 3-hydroxyacyl-CoA dehydrogenase: Mtpalpha.
(4) trans-2,3-Dehydroacyl-CoA => Acyl-CoA. Acyl-CoA + NADP+ <=> trans-2,3-Dehydroacyl-CoA + NADPH + H+ (R07162, EC 1.3.1.38). Catalysed by mitochondrial enoyl-[acyl-carrier protein] reductase / trans-2-enoyl-CoA reductase: 110189789.
(5) From the substrate of step 1: Butanoyl-CoA + Acetyl-CoA <=> 3-Oxohexanoyl-CoA. Reaction R01177 (Acat1, Acat2, yip2, Mtpbeta), as in step 24 of module M00087.
(6) 3-Oxohexanoyl-CoA <=> (S)-Hydroxyhexanoyl-CoA. Reaction R04748 (Mtpalpha), as in step 23 of module M00087.
(7) (S)-Hydroxyhexanoyl-CoA <=> trans-Hex-2-enoyl-CoA. Reaction R04749 (Echs1, Mtpalpha), as in step 22 of module M00087.
(8) trans-Hex-2-enoyl-CoA <=> Hexanoyl-CoA. trans-Hex-2-enoyl-CoA + NADPH + H+ <=> Hexanoyl-CoA + NADP+ (R06985, EC 1.3.1.38). Catalysed by mitochondrial enoyl-[acyl-carrier protein] reductase / trans-2-enoyl-CoA reductase: 110189789.
(9) Hexanoyl-CoA + Acetyl-CoA <=> 3-Oxooctanoyl-CoA. Reaction R04747 (yip2, Mtpbeta), as in step 20 of module M00087.
(10) 3-Oxooctanoyl-CoA <=> (S)-3-Hydroxyoctanoyl-CoA. Reaction R04745 (Mtpalpha), as in step 19 of module M00087.
(11) (S)-3-Hydroxyoctanoyl-CoA <=> trans-Oct-2-enoyl-CoA. Reaction R04746 (Echs1, Mtpalpha), as in step 18 of module M00087.
(12) trans-Oct-2-enoyl-CoA <=> Octanoyl-CoA. Octanoyl-CoA + NADP+ <=> trans-Oct-2-enoyl-CoA + NADPH + H+ (R03776, EC 1.3.1.38). Catalysed by mitochondrial enoyl-[acyl-carrier protein] reductase / trans-2-enoyl-CoA reductase: 110189789.
(13) Octanoyl-CoA + Acetyl-CoA <=> 3-Oxodecanoyl-CoA. Reaction R03778 (yip2, Mtpbeta), as in step 16 of module M00087.
(14) 3-Oxodecanoyl-CoA <=> (S)-Hydroxydecanoyl-CoA. Reaction R04743 (Mtpalpha), as in step 15 of module M00087.
(15) (S)-Hydroxydecanoyl-CoA <=> trans-Dec-2-enoyl-CoA. Reaction R04744 (Echs1, Mtpalpha), as in step 14 of module M00087.
(16) trans-Dec-2-enoyl-CoA <=> Decanoyl-CoA. Decanoyl-CoA + NADP+ <=> trans-Dec-2-enoyl-CoA + NADPH + H+ (R04753, EC 1.3.1.38). Catalysed by mitochondrial enoyl-[acyl-carrier protein] reductase / trans-2-enoyl-CoA reductase: 110189789.
(17) Decanoyl-CoA + Acetyl-CoA <=> 3-Oxododecanoyl-CoA. Reaction R04742 (yip2, Mtpbeta), as in step 12 of module M00087.
(18) 3-Oxododecanoyl-CoA <=> (S)-3-Hydroxydodecanoyl-CoA. Reaction R04741 (Mtpalpha), as in step 11 of module M00087.
(19) (S)-3-Hydroxydodecanoyl-CoA <=> 2-trans-Dodecenoyl-CoA. Reaction R04170 (Echs1, Mtpalpha), as in step 10 of module M00087.
(20) 2-trans-Dodecenoyl-CoA <=> Lauroyl-CoA. Lauroyl-CoA + NADP+ <=> 2-trans-Dodecenoyl-CoA + NADPH + H+ (R03856, EC 1.3.1.38). Catalysed by mitochondrial enoyl-[acyl-carrier protein] reductase / trans-2-enoyl-CoA reductase: 110189789.
(21) Lauroyl-CoA + Acetyl-CoA <=> 3-Oxotetradecanoyl-CoA. Reaction R03858 (yip2, Mtpbeta), as in step 8 of module M00087.
(22) 3-Oxotetradecanoyl-CoA <=> (S)-3-Hydroxytetradecanoyl-CoA. Reaction R04739 (Mtpalpha), as in step 7 of module M00087.
(23) (S)-3-Hydroxytetradecanoyl-CoA <=> trans-Tetradec-2-enoyl-CoA. Reaction R04740 (Echs1, Mtpalpha), as in step 6 of module M00087.
(24) trans-Tetradec-2-enoyl-CoA <=> Tetradecanoyl-CoA. Tetradecanoyl-CoA + NADP+ <=> trans-Tetradec-2-enoyl-CoA + NADPH + H+ (R03989, EC 1.3.1.38). Catalysed by mitochondrial enoyl-[acyl-carrier protein] reductase / trans-2-enoyl-CoA reductase: 110189789.
(25) Tetradecanoyl-CoA + Acetyl-CoA <=> 3-Oxopalmitoyl-CoA. Reaction R03991 (yip2, Mtpbeta), as in step 4 of module M00087.
(26) 3-Oxopalmitoyl-CoA <=> (S)-3-Hydroxyhexadecanoyl-CoA. Reaction R04737 (Mtpalpha), as in step 3 of module M00087.
(27) (S)-3-Hydroxyhexadecanoyl-CoA <=> trans-Hexadec-2-enoyl-CoA. Reaction R04738 (Echs1, Mtpalpha), as in step 2 of module M00087.
(28) trans-Hexadec-2-enoyl-CoA <=> Palmitoyl-CoA. Palmitoyl-CoA + NADP+ <=> trans-Hexadec-2-enoyl-CoA + NADPH + H+ (R01278, EC 1.3.1.38). Catalysed by mitochondrial enoyl-[acyl-carrier protein] reductase / trans-2-enoyl-CoA reductase: 110189789.

## Citrate cycle (TCA cycle, Krebs cycle) (module M00009, complete in this genome)
(1) Acetyl-CoA + Oxaloacetate <=> Citrate. Citrate + CoA <=> Acetyl-CoA + H2O + Oxaloacetate (R00351, EC 2.3.3.1). Catalysed by citrate synthase: 110176608, kdn (110179502).
(2) Citrate <=> Isocitrate. Citrate <=> cis-Aconitate + H2O (R01325, EC 4.2.1.3). Catalysed by aconitate hydratase: Irp-1A (110177426), mAcon1 (110187447), mAcon2 (110187758), Irp-1B (110189030), 110191360. Then: Isocitrate <=> cis-Aconitate + H2O (R01900, EC 4.2.1.3). Catalysed by aconitate hydratase: Irp-1A, mAcon1, mAcon2, Irp-1B, 110191360. Alternatively: Citrate <=> Isocitrate (R01324, EC 4.2.1.3). Catalysed by aconitate hydratase: Irp-1A, mAcon1, mAcon2, Irp-1B, 110191360.
(3) Isocitrate <=> 2-Oxoglutarate. Isocitrate + NADP+ <=> Oxalosuccinate + NADPH + H+ (R01899, EC 1.1.1.42). Catalysed by isocitrate dehydrogenase: Idh (110190549). Then: Oxalosuccinate <=> 2-Oxoglutarate + CO2 (R00268, EC 1.1.1.42). Catalysed by isocitrate dehydrogenase: Idh. Alternatively: Isocitrate + NADP+ <=> 2-Oxoglutarate + CO2 + NADPH + H+ (R00267, EC 1.1.1.42). Catalysed by isocitrate dehydrogenase: Idh. Alternatively: Isocitrate + NAD+ <=> 2-Oxoglutarate + CO2 + NADH + H+ (R00709, EC 1.1.1.41). Catalysed by isocitrate dehydrogenase (NAD+): 110178158, 110179761, Idh3a (110180147), Idh3g (110187008), 110190429, Idh3b (110191167).
(4) 2-Oxoglutarate + Enzyme N6-(lipoyl)lysine => [Dihydrolipoyllysine-residue succinyltransferase] S-succinyldihydrolipoyllysine. 2-Oxoglutarate + Thiamin diphosphate <=> 3-Carboxy-1-hydroxypropyl-ThPP + CO2 (R00621, EC 1.2.4.2). Catalysed by 2-oxoglutarate dehydrogenase E1 component: 110178755, Ogdh (110190379), 110191331. Then: 3-Carboxy-1-hydroxypropyl-ThPP + Enzyme N6-(lipoyl)lysine <=> [Dihydrolipoyllysine-residue succinyltransferase] S-succinyldihydrolipoyllysine + Thiamin diphosphate (R03316, EC 1.2.4.2). Catalysed by 2-oxoglutarate dehydrogenase E1 component: 110178755, Ogdh, 110191331. Alternatively: 2-Oxoglutarate + Enzyme N6-(lipoyl)lysine <=> [Dihydrolipoyllysine-residue succinyltransferase] S-succinyldihydrolipoyllysine + CO2 (R01700, EC 1.2.4.2). Catalysed by 2-oxoglutarate dehydrogenase E1 component: 110178755, Ogdh, 110191331.
(5) [Dihydrolipoyllysine-residue succinyltransferase] S-succinyldihydrolipoyllysine => Succinyl-CoA + Enzyme N6-(dihydrolipoyl)lysine. Succinyl-CoA + Enzyme N6-(dihydrolipoyl)lysine <=> CoA + [Dihydrolipoyllysine-residue succinyltransferase] S-succinyldihydrolipoyllysine (R02570, EC 2.3.1.61). Catalysed by 2-oxoglutarate dehydrogenase E2 component (dihydrolipoamide succinyltransferase): 110177416.
(6) Enzyme N6-(dihydrolipoyl)lysine <=> Enzyme N6-(lipoyl)lysine. Enzyme N6-(dihydrolipoyl)lysine + NAD+ <=> Enzyme N6-(lipoyl)lysine + NADH + H+ (R07618, EC 1.8.1.4). Catalysed by dihydrolipoyl dehydrogenase: 110178959.
(7) Succinyl-CoA <=> Succinate. GTP + Succinate + CoA <=> GDP + Orthophosphate + Succinyl-CoA (R00432, EC 6.2.1.4). Catalysed by succinyl-CoA synthetase alpha subunit: 110182446, Scsalpha1 (110183716); succinyl-CoA synthetase beta subunit: ScsbetaG (110176182), ScsbetaA (110191919). Alternatively: ITP + Succinate + CoA <=> IDP + Orthophosphate + Succinyl-CoA (R00727, EC 6.2.1.4). Catalysed by succinyl-CoA synthetase alpha subunit: 110182446, Scsalpha1; succinyl-CoA synthetase beta subunit: ScsbetaG, ScsbetaA.
(8) Succinate <=> Fumarate. Quinone + Succinate <=> Hydroquinone + Fumarate (R02164, EC 1.3.5.1). Catalysed by succinate dehydrogenase (ubiquinone) flavoprotein subunit: SdhA (110176253); succinate dehydrogenase (ubiquinone) iron-sulfur subunit: SdhBL (110179100), SdhB (110189774); succinate dehydrogenase (ubiquinone) cytochrome b560 subunit: SdhCL (110187908), SdhC (110188140); succinate dehydrogenase (ubiquinone) membrane anchor subunit: SdhD (110184611).
(9) Fumarate <=> (S)-Malate. (S)-Malate <=> Fumarate + H2O (R01082, EC 4.2.1.2). Catalysed by fumarate hydratase, class II: Fum4 (110177643), Fum3 (110179824), 110183493, Fum1 (110183494).
(10) (S)-Malate <=> Oxaloacetate. (S)-Malate + NAD+ <=> Oxaloacetate + NADH + H+ (R00342, EC 1.1.1.37). Catalysed by malate dehydrogenase: Mdh1 (110183273); malate dehydrogenase: 110177515, 110177516, Mdh2 (110187681).

## Pentose phosphate pathway (Pentose phosphate cycle) (module M00004, complete in this genome)
(1) beta-D-Glucose 6-phosphate <=> D-Glucono-1,5-lactone 6-phosphate. beta-D-Glucose 6-phosphate + NADP+ <=> D-Glucono-1,5-lactone 6-phosphate + NADPH + H+ (R02736, EC 1.1.1.363, 1.1.1.49). Catalysed by glucose-6-phosphate 1-dehydrogenase: 110179557, 110179843, Zw (110184419). Alternatively: beta-D-Glucose 6-phosphate + NAD+ <=> D-Glucono-1,5-lactone 6-phosphate + NADH + H+ (R10907, EC 1.1.1.363). Catalysed by glucose-6-phosphate 1-dehydrogenase: 110179557, 110179843, Zw.
(2) D-Glucono-1,5-lactone 6-phosphate <=> 6-Phospho-D-gluconate. D-Glucono-1,5-lactone 6-phosphate + H2O <=> 6-Phospho-D-gluconate (R02035, EC 3.1.1.31). Catalysed by 6-phosphogluconolactonase: Pgls (110181911).
(3) 6-Phospho-D-gluconate <=> D-Ribulose 5-phosphate. 6-Phospho-D-gluconate + NADP+ <=> D-Ribulose 5-phosphate + CO2 + NADPH + H+ (R01528, EC 1.1.1.44). Catalysed by 6-phosphogluconate dehydrogenase: Pgd (110180201). Alternatively: 6-Phospho-D-gluconate + NAD+ <=> D-Ribulose 5-phosphate + CO2 + NADH + H+ (R10221, EC 1.1.1.343). Catalysed by 6-phosphogluconate dehydrogenase: Pgd.
(4) D-Ribulose 5-phosphate <=> D-Xylulose 5-phosphate (R01529, EC 5.1.3.1). Catalysed by ribulose-phosphate 3-epimerase: Rpe (110191536).
(5) From the product of step 3: D-Ribulose 5-phosphate <=> D-Ribose 5-phosphate. D-Ribose 5-phosphate <=> D-Ribulose 5-phosphate (R01056, EC 5.3.1.6). Catalysed by ribose 5-phosphate isomerase A: Rpi (110177936).
(6) D-Ribose 5-phosphate + D-Xylulose 5-phosphate <=> Sedoheptulose 7-phosphate + D-Glyceraldehyde 3-phosphate. Sedoheptulose 7-phosphate + D-Glyceraldehyde 3-phosphate <=> D-Ribose 5-phosphate + D-Xylulose 5-phosphate (R01641, EC 2.2.1.1). Catalysed by transketolase: 110178928, 110187921.
(7) Sedoheptulose 7-phosphate + D-Glyceraldehyde 3-phosphate <=> D-Erythrose 4-phosphate + D-Fructose 6-phosphate (R08575, EC 2.2.1.2). Catalysed by transaldolase: Taldo (110191505).
(8) D-Erythrose 4-phosphate + D-Xylulose 5-phosphate <=> D-Fructose 6-phosphate + D-Glyceraldehyde 3-phosphate. D-Fructose 6-phosphate + D-Glyceraldehyde 3-phosphate <=> D-Erythrose 4-phosphate + D-Xylulose 5-phosphate (R01067, EC 2.2.1.1). Catalysed by transketolase: 110178928, 110187921.
(9) D-Fructose 6-phosphate <=> alpha-D-Glucose 6-phosphate. alpha-D-Glucose 6-phosphate <=> D-Fructose 6-phosphate (R13199, EC 5.3.1.9). Catalysed by glucose-6-phosphate isomerase: Pgi (110178245).
(10) alpha-D-Glucose 6-phosphate <=> beta-D-Glucose 6-phosphate (R02739, EC 5.1.3.15, 5.3.1.9). Catalysed by glucose-6-phosphate 1-epimerase: 110185848; glucose-6-phosphate isomerase: Pgi.

## Glycolysis (Embden-Meyerhof pathway), glucose => pyruvate (module M00001, complete in this genome)
(1) alpha-D-Glucose <=> alpha-D-Glucose 6-phosphate. ATP + alpha-D-Glucose <=> ADP + alpha-D-Glucose 6-phosphate (R01786, EC 2.7.1.1). Catalysed by hexokinase: Hex-C (110177801), Hex-A (110179390), Hex-t2 (110186185), Hex-t1 (110186195). Alternatively: alpha-D-Glucose + ADP <=> alpha-D-Glucose 6-phosphate + AMP (R09085, EC 2.7.1.147). Catalysed by ADP-dependent glucokinase: 110190186.
(2) alpha-D-Glucose 6-phosphate <=> D-Fructose 6-phosphate. Reaction R13199 (Pgi), as in step 9 of module M00004.
(3) D-Fructose 6-phosphate <=> D-Fructose 1,6-bisphosphate. ATP + D-Fructose 6-phosphate <=> ADP + D-Fructose 1,6-bisphosphate (R00756, EC 2.7.1.11). Catalysed by 6-phosphofructokinase 1: Pfk (110178005).
(4) D-Fructose 1,6-bisphosphate <=> Glycerone phosphate + D-Glyceraldehyde 3-phosphate (R01068, EC 4.1.2.13). Catalysed by fructose-bisphosphate aldolase, class I: Ald2 (110186172), Ald1 (110186241).
(5) Glycerone phosphate <=> D-Glyceraldehyde 3-phosphate. D-Glyceraldehyde 3-phosphate <=> Glycerone phosphate (R01015, EC 5.3.1.1). Catalysed by triosephosphate isomerase (TIM): Tpi (110186777).
(6) D-Glyceraldehyde 3-phosphate <=> 3-Phospho-D-glyceroyl phosphate. D-Glyceraldehyde 3-phosphate + Orthophosphate + NAD+ <=> 3-Phospho-D-glyceroyl phosphate + NADH + H+ (R01061, EC 1.2.1.12). Catalysed by glyceraldehyde 3-phosphate dehydrogenase (phosphorylating): 110178231, Gapdh2 (110184488), 110185826.
(7) 3-Phospho-D-glyceroyl phosphate <=> 3-Phospho-D-glycerate. ATP + 3-Phospho-D-glycerate <=> ADP + 3-Phospho-D-glyceroyl phosphate (R01512, EC 2.7.2.3). Catalysed by phosphoglycerate kinase: Pgk (110182342), 110182344.
(8) 3-Phospho-D-glycerate <=> 2-Phospho-D-glycerate. 2-Phospho-D-glycerate <=> 3-Phospho-D-glycerate (R01518, EC 5.4.2.11). Catalysed by 2,3-bisphosphoglycerate-dependent phosphoglycerate mutase: Pglym87 (110176626), Pglym78 (110186598), 110187785.
(9) 2-Phospho-D-glycerate <=> Phosphoenolpyruvate. 2-Phospho-D-glycerate <=> Phosphoenolpyruvate + H2O (R00658, EC 4.2.1.11). Catalysed by enolase 1/2/3: Eno (110181150).
(10) Phosphoenolpyruvate <=> Pyruvate. ATP + Pyruvate <=> ADP + Phosphoenolpyruvate (R00200, EC 2.7.1.40). Catalysed by pyruvate kinase: 110179818, 110185719, PyK (110187715), 110188027, 110189844.

## De novo purine biosynthesis, PRPP + glutamine => IMP (module M00048, complete in this genome)
(1) 5-Phospho-alpha-D-ribose 1-diphosphate + L-Glutamine <=> 5-Phosphoribosylamine. 5-Phosphoribosylamine + Diphosphate + L-Glutamate <=> L-Glutamine + 5-Phospho-alpha-D-ribose 1-diphosphate + H2O (R01072, EC 2.4.2.14). Catalysed by amidophosphoribosyltransferase: Prat2 (110178724), Prat (110184507).
(2) 5-Phosphoribosylamine <=> 5'-Phosphoribosylglycinamide. ATP + 5-Phosphoribosylamine + Glycine <=> ADP + Orthophosphate + 5'-Phosphoribosylglycinamide (R04144, EC 6.3.4.13). Catalysed by phosphoribosylamine--glycine ligase / phosphoribosylglycinamide formyltransferase / phosphoribosylformylglycinamidine cyclo-ligase: Gart (110185553).
